One subsystem of EMBL GEMs Atopobium rimae ATCC 49626, a genome-scale metabolic model of Atopobium rimae ATCC 49626: 4 reactions and 4 genes.
The model file names no subsystems; reactions are grouped by the subsystem or pathway that their identifiers have in BiGG, VMH, KEGG or MetaCyc, so a group may be only a fragment of its pathway.

reaction | equation | compartment | EC | gene rule | PMID
Glycerate kinase | ATP + (R)-Glycerate -> D-Glycerate 2-phosphate + ADP + H+ | cytosol | 2.7.1.31 | ATORI0001_RS05255 [WP_003150106_1] | -
Phosphoserine phosphatase (L-serine) | H2O + O-Phospho-L-serine -> Phosphate + L-Serine | cytosol | 3.1.3.3 | WP_003149211.1 or ATORI0001_RS05050 [WP_003150107_1] | -
Glycine hydroxymethyltransferase, reversible | L-Serine + 5,6,7,8-Tetrahydrofolate <-> Glycine + H2O + 5,10-Methylenetetrahydrofolate | cytosol | 2.1.2.1 | - | -
L-serine deaminase | L-Serine -> Ammonium + Pyruvate | cytosol | 4.3.1.19 | sdaAA [WP_003148177_1] | -

Genes: ATORI0001_RS05255, WP_003149211.1, ATORI0001_RS05050, sdaAA

Subsystem: Glycine and Serine Metabolism